Fatty acid biosynthesis in Pseudomonas aeruginosa
Subsystem of Pseudomonas_aeruginosa_H47921_SEED_model (liaochen1988/Source_code_for_Pseudomonas_Metabolomics_Paper), a genome-scale metabolic model of Pseudomonas aeruginosa. It holds 23 reactions and 16 genes.
The model file names no subsystems; reactions are grouped by the subsystem or pathway that their identifiers have in BiGG, VMH, KEGG or MetaCyc, so a group may be only a fragment of its pathway.

reaction | equation | compartment | EC | gene rule | PMID
rxn05324_c0: Dodecanoyl acyl carrier protein malonyl CoA C acyltransferasedecarboxylating oxoacyl and enoyl reducing | NADH + 2 H+ + (2E)-Dodecenoyl-[acp] => NAD + Dodecanoyl-ACP | cytosol_0 | 1.3.1.9, 2.3.1.86 | fig|287.6621.peg.3763 | -
rxn05345_c0: dodecanoyl acyl carrier protein malonyl acyl carrier protein C acyltransferase decarboxylating | Dodecanoyl-ACP + Malonyl-acyl-carrierprotein- => CO2 + 3-oxotetradecanoyl-acp + ACP | cytosol_0 | 2.3.1.179, 2.3.1.180, 2.3.1.41 | ((fig|287.6621.peg.4210 or fig|287.6621.peg.2191) and fig|287.6621.peg.1813) or fig|287.6621.peg.3973 | -
rxn05458_c0: Acyl carrier protein acetyltransferase | CoA + H+ + hexadecanoyl-acp <=> Palmitoyl-CoA + ACP | cytosol_0 | - | fig|287.6621.peg.2187 or fig|287.6621.peg.225 | -
rxn05465_c0: Malonyl CoA acyl carrier protein S malonyltransferase | H+ + Malonyl-CoA + ACP <=> CoA + Malonyl-acyl-carrierprotein- | cytosol_0 | 2.3.1.39, 2.3.1.85, 2.3.1.86 | fig|287.6621.peg.2187 or fig|287.6621.peg.225 | -
rxn05346_c0: butyryl acyl carrier protein malonyl acyl carrier protein C acyltransferase decarboxylating | Butyryl-ACP + Malonyl-acyl-carrierprotein- => CO2 + 3-Oxohexanoyl-[acp] + ACP | cytosol_0 | 2.3.1.179, 2.3.1.180, 2.3.1.41 | ((fig|287.6621.peg.4210 or fig|287.6621.peg.2191) and fig|287.6621.peg.1813) or fig|287.6621.peg.3973 | -
rxn08438_c0: fatty-acyl-ACP hydrolase | H2O + Octanoyl-ACP <=> H+ + octanoate + ACP | cytosol_0 | 3.1.2.-, 3.1.2.14 | fig|287.6621.peg.1511 | -
rxn05349_c0: acetyl-CoA:[acyl-carrier-protein] S-acetyltransferase | Acetyl-CoA + ACP <=> CoA + Acetyl-ACP | cytosol_0 | 2.3.1.179, 2.3.1.180, 2.3.1.38 | (fig|287.6621.peg.2191 or fig|287.6621.peg.4210) and fig|287.6621.peg.1813 | -
rxn05347_c0: Acyl acyl carrier protein malonyl acyl carrier protein C acyltransferase decarboxylating | Malonyl-acyl-carrierprotein- + Acetyl-ACP => CO2 + Acetoacetyl-ACP + ACP | cytosol_0 | 2.3.1.179, 2.3.1.180, 2.3.1.41 | ((fig|287.6621.peg.2191 or fig|287.6621.peg.4210) and fig|287.6621.peg.1813) or fig|287.6621.peg.3973 | -
rxn08433_c0: fatty-acyl-ACP hydrolase | H2O + Decanoyl-ACP <=> H+ + Decanoate + ACP | cytosol_0 | 3.1.2.-, 3.1.2.14 | fig|287.6621.peg.1511 | -
rxn05350_c0: hexanoyl acyl carrier protein malonyl acyl carrier protein C acyltransferase decarboxylating | H+ + Hexanoyl-ACP + Malonyl-acyl-carrierprotein- => CO2 + 3-oxooctanoyl-acp + ACP | cytosol_0 | 2.3.1.179, 2.3.1.180, 2.3.1.41 | ((fig|287.6621.peg.4210 or fig|287.6621.peg.2191) and fig|287.6621.peg.1813) or fig|287.6621.peg.3973 | -
rxn05348_c0: Decanoyl acyl carrier protein malonyl acyl carrier protein C acyltransferase decarboxylating | Decanoyl-ACP + Malonyl-acyl-carrierprotein- => CO2 + 3-oxododecanoyl-acp + ACP | cytosol_0 | 2.3.1.179, 2.3.1.180, 2.3.1.41 | ((fig|287.6621.peg.4210 or fig|287.6621.peg.2191) and fig|287.6621.peg.1813) or fig|287.6621.peg.3973 | -
rxn05344_c0: Tetradecanoyl acyl carrier protein malonyl acyl carrier protein C acyltransferase decarboxylating | Myristoyl-ACP + Malonyl-acyl-carrierprotein- => CO2 + 3-oxohexadecanoyl-acp + ACP | cytosol_0 | 2.3.1.179, 2.3.1.180, 2.3.1.41 | ((fig|287.6621.peg.4210 or fig|287.6621.peg.2191) and fig|287.6621.peg.1813) or fig|287.6621.peg.3973 | -
rxn05343_c0: Octanoyl acyl carrier protein malonyl acyl carrier protein C acyltransferase decarboxylating | Octanoyl-ACP + Malonyl-acyl-carrierprotein- => CO2 + 3-oxodecanoyl-acp + ACP | cytosol_0 | 2.3.1.179, 2.3.1.180, 2.3.1.41 | ((fig|287.6621.peg.4210 or fig|287.6621.peg.2191) and fig|287.6621.peg.1813) or fig|287.6621.peg.3973 | -
rxn05327_c0: Decanoyl acyl carrier protein malonyl CoA C acyltransferasedecarboxylating oxoacyl and enoyl reducing | NADH + 2 H+ + (2E)-Decenoyl-[acp] => NAD + Decanoyl-ACP | cytosol_0 | 1.3.1.9, 2.3.1.86 | fig|287.6621.peg.3763 | -
rxn05322_c0: Butyryl acyl carrier protein malonyl CoA C acyltransferasedecarboxylating oxoacyl and enoyl reducing | NADH + 2 H+ + But-2-enoyl-[acyl-carrier protein] => NAD + Butyryl-ACP | cytosol_0 | 1.3.1.9, 2.3.1.86 | fig|287.6621.peg.3763 | -
rxn07579_c0: rxn07579 | NADH + H+ + (2E)-Octadecenoyl-[acp] <=> NAD + Stearoyl-[acyl-carrier protein] | cytosol_0 | 1.3.1.-, 1.3.1.9 | fig|287.6621.peg.3763 | -
rxn05325_c0: Octanoyl acyl carrier protein malonyl CoA C acyltransferasedecarboxylating oxoacyl and enoyl reducing | NADH + H+ + (2E)-Octenoyl-[acp] => NAD + Octanoyl-ACP | cytosol_0 | 1.3.1.9, 2.3.1.86 | fig|287.6621.peg.3763 | -
rxn00947_c0: Palmitate:CoA ligase (AMP-forming) | ATP + CoA + Palmitate => PPi + AMP + H+ + Palmitoyl-CoA | cytosol_0 | 6.2.1.3 | (fig|287.6621.peg.1246 or fig|287.6621.peg.3965 or fig|287.6621.peg.1849 or fig|287.6621.peg.1850) or fig|287.6621.peg.2808 | -
rxn00533_c0: Acetyl-CoA:carbon-dioxide ligase (ADP-forming) | ATP + Acetyl-CoA + H2CO3 <=> ADP + Phosphate + H+ + Malonyl-CoA | cytosol_0 | 6.4.1.2 | (fig|287.6621.peg.3255 or fig|287.6621.peg.597) or fig|287.6621.peg.596 | -
rxn05328_c0: Hexadecanoyl acyl carrier protein malonyl CoA C acyltransferasedecarboxylating oxoacyl and enoyl reducing | NADH + H+ + (2E)-Hexadecenoyl-[acp] => NAD + hexadecanoyl-acp | cytosol_0 | 1.3.1.9, 2.3.1.86 | fig|287.6621.peg.3763 | -
rxn05323_c0: Tetradecanoyl acyl carrier protein malonyl CoA C acyltransferasedecarboxylating oxoacyl and enoyl reducing | NAD + Myristoyl-ACP <=> NADH + 2 H+ + (2E)-Tetradecenoyl-[acp] | cytosol_0 | 1.3.1.9, 2.3.1.86 | fig|287.6621.peg.3763 | -
rxn05335_c0: (3R)-3-Hydroxypalmitoyl-[acyl-carrier-protein] hydro-lyase | H2O + (2E)-Tetradecenoyl-[acp] => HMA | cytosol_0 | 2.3.1.85, 2.3.1.86, 4.2.1.59 | unknown gene | -
rxn05326_c0: Hexanoyl acyl carrier protein malonyl CoA C acyltransferasedecarboxylating oxoacyl and enoyl reducing | NADH + H+ + (2E)-Hexenoyl-[acp] => NAD + Hexanoyl-ACP | cytosol_0 | 1.3.1.9, 2.3.1.86 | fig|287.6621.peg.3763 | -